Transport, extracellular in Enterococcus faecalis B1005 (part 1 of 2)
Subsystem of AGORA2 Enterococcus faecalis B1005, a genome-scale metabolic model of Enterococcus faecalis B1005, version 2.01. It holds 174 reactions and 181 genes.

- 1,5-Diaminopentane [cytosol] → 1,5-Diaminopentane [extracellular space]. 1,5-Diaminopentane (cadaverine) export, no gene assigned.
- 2-Oxobutanoate [extracellular space] + H+ [extracellular space] ⇌ 2-Oxobutanoate [cytosol] + H+ [cytosol]. 2-Oxobutanoate transport via proton symport, reversible, no gene assigned.
- 4-Aminobenzoate [extracellular space] + H+ [extracellular space] → 4-Aminobenzoate [cytosol] + H+ [cytosol]. 4-aminobenzoic acid transport via proton symport, no gene assigned.
- 5-Fluorouracil [extracellular space] ⇌ 5-Fluorouracil [cytosol]. 5-Fluorouracil transport via Faciliated Diffusion, no gene assigned.
- Acetaldehyde [extracellular space] ⇌ Acetaldehyde [cytosol]. Acetaldehyde Reversible Transport, no gene assigned. MetaNetX MNXR95212.
- N-acetyl-D-glucosamine [extracellular space] + H+ [extracellular space] → N-acetyl-D-glucosamine [cytosol] + H+ [cytosol]. N-acetylglucosamine transport via proton symport irreversible, no gene assigned.
- N-acetyl-D-glucosamine [extracellular space] + Phosphoenolpyruvate [cytosol] → N-acetyl-D-glucosamine 6-phosphate(2-) [cytosol] + Pyruvate [cytosol]. N-Acetyl-D-glucosamine transport via PEP:Pyr PTS (EC 2.7.1.69), encoded by unknown gene and (SMW_RS06110 or SMW_RS10890 or SMW_RS06115) and (SMW_RS06110 or SMW_RS10890 or SMW_RS06115) and SMW_RS06950. MetaNetX MNXR81468.
- H+ [extracellular space] + Pyruvate [extracellular space] ⇌ H+ [cytosol] + Pyruvate [cytosol]. Transport of Pyruvate Reversible via Proton Symport, no gene assigned.
- (R)-Acetoin [extracellular space] ⇌ (R)-Acetoin [cytosol]. R acetoin diffusion, no gene assigned.
- Acetate [extracellular space] ⇌ Acetate [cytosol]. acetate transporter, no gene assigned.
- Adenine [extracellular space] + H+ [extracellular space] → Adenine [cytosol] + H+ [cytosol]. adenine transport in via proton symport, no gene assigned.
- Adenosine [extracellular space] + H+ [extracellular space] ⇌ Adenosine [cytosol] + H+ [cytosol]. Adenosine Transport Cnt3, no gene assigned. MetaNetX MNXR491.
- Adenosylcobalamin [extracellular space] + ATP [cytosol] + H2O [cytosol] → Adenosylcobalamin [cytosol] + ADP [cytosol] + H+ [cytosol] + phosphate [cytosol]. Adenosylcobalamin transport via ABC system, encoded by 1157378.3.1709_56.peg. MetaNetX MNXR79875.
- L-alanyl-L-aspartate [extracellular space] + ATP [cytosol] + H2O [cytosol] → ADP [cytosol] + L-alanyl-L-aspartate [cytosol] + H+ [cytosol] + phosphate [cytosol]. L-alanyl-L-aspartate transport via ABC system, encoded by (SMW_RS18680 or SMW_RS07875) or (SMW_RS07865 or SMW_RS18670) or (SMW_RS07870 or SMW_RS18685) or (SMW_RS16460 or SMW_RS05580 or SMW_RS08675 or SMW_RS18550 or SMW_RS12190 or SMW_RS18355 or SMW_RS04545 or SMW_RS07400 or SMW_RS19580 or SMW_RS07850 or SMW_RS18665 or SMW_RS10880). MetaNetX MNXR66728.
- L-alanyl-L-glutamine [extracellular space] + ATP [cytosol] + H2O [cytosol] → ADP [cytosol] + L-alanyl-L-glutamine [cytosol] + H+ [cytosol] + phosphate [cytosol]. L-alanyl-L-glutamine transport via ABC system, encoded by (SMW_RS07875 or SMW_RS18680) or (SMW_RS07865 or SMW_RS18670) or (SMW_RS18685 or SMW_RS07870) or (SMW_RS16460 or SMW_RS05580 or SMW_RS08675 or SMW_RS18550 or SMW_RS12190 or SMW_RS18355 or SMW_RS04545 or SMW_RS07400 or SMW_RS19580 or SMW_RS07850 or SMW_RS18665 or SMW_RS10880). MetaNetX MNXR66733.
- L-alanyl-L-glutamate [extracellular space] + ATP [cytosol] + H2O [cytosol] → ADP [cytosol] + L-alanyl-L-glutamate [cytosol] + H+ [cytosol] + phosphate [cytosol]. L-alanyl-L-glutamate transport via ABC system, encoded by (SMW_RS07875 or SMW_RS18680) or (SMW_RS07865 or SMW_RS18670) or (SMW_RS07870 or SMW_RS18685) or (SMW_RS08675 or SMW_RS18550 or SMW_RS05580 or SMW_RS16460 or SMW_RS04545 or SMW_RS18355 or SMW_RS12190 or SMW_RS07850 or SMW_RS19580 or SMW_RS07400 or SMW_RS10880 or SMW_RS18665). MetaNetX MNXR27782.
- L-alanylglycine [extracellular space] + ATP [cytosol] + H2O [cytosol] → ADP [cytosol] + L-alanylglycine [cytosol] + H+ [cytosol] + phosphate [cytosol]. L-alanylglycine transport via ABC system, encoded by (SMW_RS07875 or SMW_RS18680) or (SMW_RS07865 or SMW_RS18670) or (SMW_RS07870 or SMW_RS18685) or (SMW_RS08675 or SMW_RS18550 or SMW_RS16460 or SMW_RS05580 or SMW_RS18355 or SMW_RS04545 or SMW_RS12190 or SMW_RS19580 or SMW_RS07850 or SMW_RS07400 or SMW_RS10880 or SMW_RS18665). MetaNetX MNXR66734.
- L-alanyl-L-histidine [extracellular space] + ATP [cytosol] + H2O [cytosol] → ADP [cytosol] + L-alanyl-L-histidine [cytosol] + H+ [cytosol] + phosphate [cytosol]. L-alanyl-L-histidine transport via ABC system, encoded by (SMW_RS07875 or SMW_RS18680) or (SMW_RS07865 or SMW_RS18670) or (SMW_RS18685 or SMW_RS07870) or (SMW_RS12190 or SMW_RS04545 or SMW_RS18355 or SMW_RS05580 or SMW_RS16460 or SMW_RS18550 or SMW_RS08675 or SMW_RS18665 or SMW_RS10880 or SMW_RS07400 or SMW_RS07850 or SMW_RS19580). MetaNetX MNXR66735.
- L-alanyl-L-leucine [extracellular space] + ATP [cytosol] + H2O [cytosol] → ADP [cytosol] + L-alanyl-L-leucine [cytosol] + H+ [cytosol] + phosphate [cytosol]. L-alanyl-L-leucine transport via ABC system, encoded by (SMW_RS18680 or SMW_RS07875) or (SMW_RS07865 or SMW_RS18670) or (SMW_RS18685 or SMW_RS07870) or (SMW_RS12190 or SMW_RS18355 or SMW_RS04545 or SMW_RS16460 or SMW_RS05580 or SMW_RS18550 or SMW_RS08675 or SMW_RS18665 or SMW_RS10880 or SMW_RS07400 or SMW_RS19580 or SMW_RS07850). MetaNetX MNXR66736.
- L-alanine [extracellular space] ⇌ L-alanine [cytosol]. Transport of Alanine via Pat4, encoded by 1157378.3.1197.peg.
- L-alanyl-L-threonine [extracellular space] + ATP [cytosol] + H2O [cytosol] → ADP [cytosol] + L-alanyl-L-threonine [cytosol] + H+ [cytosol] + phosphate [cytosol]. L-alanyl-L-threonine transport via ABC system, encoded by (SMW_RS07875 or SMW_RS18680) or (SMW_RS18670 or SMW_RS07865) or (SMW_RS18685 or SMW_RS07870) or (SMW_RS07850 or SMW_RS19580 or SMW_RS07400 or SMW_RS10880 or SMW_RS18665 or SMW_RS08675 or SMW_RS18550 or SMW_RS05580 or SMW_RS16460 or SMW_RS04545 or SMW_RS18355 or SMW_RS12190). MetaNetX MNXR79909.
- Allantoin [extracellular space] + H+ [extracellular space] ⇌ Allantoin [cytosol] + H+ [cytosol]. Allatoin transport in via proton symport, encoded by SMW_RS19425 or SMW_RS18155. MetaNetX MNXR81660.
- Arbutin [extracellular space] + Phosphoenolpyruvate [cytosol] → Arbutin 6-phosphate [cytosol] + Pyruvate [cytosol]. arbutin transport via PEP:Pyr PTS, encoded by unknown gene and (SMW_RS11320 or SMW_RS19735 or SMW_RS15635) and (SMW_RS19735 or SMW_RS11320 or SMW_RS15635) and (SMW_RS11320 or SMW_RS19735 or SMW_RS15635) and SMW_RS06950. MetaNetX MNXR27756.
- L-arabinose [extracellular space] + ATP [cytosol] + H2O [cytosol] → ADP [cytosol] + L-arabinose [cytosol] + H+ [cytosol] + phosphate [cytosol]. L-arabinose transport via ABC system (EC 3.6.3.17), encoded by (SMW_RS14280 and SMW_RS14270 and SMW_RS14275) or SMW_RS08005. MetaNetX MNXR774.
- L-arginine [extracellular space] + ATP [cytosol] + H2O [cytosol] → ADP [cytosol] + L-arginine [cytosol] + H+ [cytosol] + phosphate [cytosol]. L-arginine transport via ABC system (EC 3.6.3.21), encoded by 1157378.3.236_30.peg or 1157378.3.996_30.peg. MetaNetX MNXR785.
- L-arginine [extracellular space] + Ornithine [cytosol] ⇌ L-arginine [cytosol] + Ornithine [extracellular space]. Y+Lat2 Utilized Transport, encoded by 1157378.3.146.peg. MetaNetX MNXR30738.
- L-arginine [extracellular space] + H+ [extracellular space] → L-arginine [cytosol] + H+ [cytosol]. L arginine transport in via proton symport, no gene assigned. MetaNetX MNXR786.
- Arsenobetaine [extracellular space] + ATP [cytosol] + H2O [cytosol] → ADP [cytosol] + Arsenobetaine [cytosol] + H+ [cytosol] + phosphate [cytosol]. arsenobetaine transport in via ABC system, encoded by SMW_RS15830 and SMW_RS15825 and SMW_RS15830. MetaNetX MNXR79898.
- L-asparagine [extracellular space] + H+ [extracellular space] ⇌ L-asparagine [cytosol] + H+ [cytosol]. L-asparagine reversible transport via proton symport, no gene assigned. MetaNetX MNXR849.
- L-aspartate [extracellular space] + H+ [extracellular space] ⇌ L-aspartate [cytosol] + H+ [cytosol]. L-aspartate reversible transport via proton symport, no gene assigned. MetaNetX MNXR873.
- calcium(2+) [extracellular space] + H+ [cytosol] → calcium(2+) [cytosol] + H+ [extracellular space]. Calcium transport via proton antiport, irreversible, no gene assigned. MetaNetX MNXR1036.
- ATP [cytosol] + Cob(I)alamin [extracellular space] + H2O [cytosol] → ADP [cytosol] + Cob(I)alamin [cytosol] + H+ [cytosol] + phosphate [cytosol]. Cob(1)alamin transport via ABC system (EC 3.6.3.33), encoded by unknown gene and SMW_RS11470 and SMW_RS11465 and SMW_RS11475. MetaNetX MNXR81871.
- ATP [cytosol] + Cob(II)alamin [extracellular space] + H2O [cytosol] → ADP [cytosol] + Cob(II)alamin [cytosol] + H+ [cytosol] + phosphate [cytosol]. Cob(II)alamin transport via ABC system, encoded by SMW_RS11475 and SMW_RS11470 and SMW_RS11465. MetaNetX MNXR79901.
- ATP [cytosol] + Cadmium [cytosol] + H2O [cytosol] → ADP [cytosol] + Cadmium [extracellular space] + H+ [cytosol] + phosphate [cytosol]. cadmium transport out via ABC system (EC 3.6.3.3, 3.6.3.46), encoded by SMW_RS15755 or SMW_RS07695 or SMW_RS07175 or SMW_RS10335. MetaNetX MNXR19981.
- cellobiose [extracellular space] + Phosphoenolpyruvate [cytosol] → 6-Phospho-beta-D-glucosyl-(1,4)-D-glucose [cytosol] + Pyruvate [cytosol]. cellobiose transport via PEPPyr PTS, encoded by (SMW_RS08390 and (SMW_RS19840 or SMW_RS12465 or SMW_RS08365 or SMW_RS07525 or SMW_RS10950 or SMW_RS14445 or SMW_RS09160 or SMW_RS08395)) or (SMW_RS08385 or SMW_RS12085 or SMW_RS08360 or SMW_RS09155). MetaNetX MNXR66727.
- ATP [cytosol] + L-cysteinylglycine [extracellular space] + H2O [cytosol] → ADP [cytosol] + L-cysteinylglycine [cytosol] + H+ [cytosol] + phosphate [cytosol]. L-cysteinylglycine transport via ABC system, encoded by (SMW_RS07875 or SMW_RS18680) or (SMW_RS07865 or SMW_RS18670) or (SMW_RS07870 or SMW_RS18685) or (SMW_RS08675 or SMW_RS18550 or SMW_RS05580 or SMW_RS16460 or SMW_RS04545 or SMW_RS18355 or SMW_RS12190 or SMW_RS07850 or SMW_RS19580 or SMW_RS07400 or SMW_RS10880 or SMW_RS18665). MetaNetX MNXR1130.
- ATP [cytosol] + Choline [extracellular space] + H2O [cytosol] → ADP [cytosol] + Choline [cytosol] + H+ [cytosol] + phosphate [cytosol]. choline transport via ABC system, encoded by SMW_RS07660 and SMW_RS07655 and SMW_RS07645 and SMW_RS07650. MetaNetX MNXR1145.
- ATP [cytosol] + Choline sulfate [extracellular space] + H2O [cytosol] → ADP [cytosol] + Choline sulfate [cytosol] + H+ [cytosol] + phosphate [cytosol]. Choline ABC transport, encoded by SMW_RS07660 and SMW_RS07655 and SMW_RS07645 and SMW_RS07650. MetaNetX MNXR1157.
- Citrate [extracellular space] + H+ [extracellular space] → Citrate [cytosol] + H+ [cytosol]. citrate transport in via proton symport, no gene assigned.
- CO2 [extracellular space] ⇌ CO2 [cytosol]. CO2 Transporter via Diffusion, no gene assigned. MetaNetX MNXR96810.
- Co2+ [cytosol] ⇌ Co2+ [extracellular space]. cobalt transport in/out via permease (no H+), encoded by SMW_RS08235. MetaNetX MNXR82021.
- ATP [cytosol] + L-Carnitine [extracellular space] + H2O [cytosol] → ADP [cytosol] + L-Carnitine [cytosol] + H+ [cytosol] + phosphate [cytosol]. L-carnitine transport via ABC system, encoded by SMW_RS07660 and SMW_RS07650 and SMW_RS07655 and SMW_RS07645. MetaNetX MNXR93923.
- cytosine [extracellular space] + H+ [extracellular space] → cytosine [cytosol] + H+ [cytosol]. cytosine transport in via proton symport, encoded by SMW_RS19425.
- ATP [cytosol] + crotonobetaine [extracellular space] + H2O [cytosol] → ADP [cytosol] + crotonobetaine [cytosol] + H+ [cytosol] + phosphate [cytosol]. Crotono-betaine ABC transport, encoded by SMW_RS15830 and SMW_RS15825 and SMW_RS15830. MetaNetX MNXR1315.
- L-cysteine [extracellular space] + H+ [extracellular space] ⇌ L-cysteine [cytosol] + H+ [cytosol]. L-cysteine reversible transport via proton symport, no gene assigned.
- ATP [cytosol] + Gemcitabine [extracellular space] + H2O [cytosol] → ADP [cytosol] + Gemcitabine [cytosol] + H+ [cytosol] + phosphate [cytosol]. Gemcitabine (2,2-difluorodeoxycytidine) Purine nucleoside ABC transporter, encoded by 1157378.3.173_22.peg or 1157378.3.174_22.peg or 1157378.3.175_23.peg or 1157378.3.176_24.peg or 1157378.3.177_25.peg.
- 2,2-Difluorodeoxyuridine [cytosol] → 2,2-Difluorodeoxyuridine [extracellular space]. 2,2-Difluorodeoxyuridine export, encoded by 1157378.3.173_22.peg or 1157378.3.174_22.peg or 1157378.3.175_23.peg or 1157378.3.176_24.peg or 1157378.3.177_25.peg.
- L-dopa [extracellular space] + Dopamine [cytosol] ⇌ L-dopa [cytosol] + Dopamine [extracellular space]. L-Dopa/Dopamine antiport, encoded by 1157378.3.749.peg.
- L-dopa [extracellular space] + Dopamine [cytosol] + H+ [cytosol] + Sodium [extracellular space] ⇌ L-dopa [cytosol] + Dopamine [extracellular space] + H+ [extracellular space] + Sodium [cytosol]. L-Dopa/Dopamine antiport via Na+ and proton, encoded by 1157378.3.750.peg.
- ATP [cytosol] + 2-deoxy-D-ribose [extracellular space] + H2O [cytosol] → ADP [cytosol] + 2-deoxy-D-ribose [cytosol] + H+ [cytosol] + phosphate [cytosol]. Deoxyribose transport via ABC system, encoded by SMW_RS17970 and unknown genes. MetaNetX MNXR53371.
- Ethanolamine [extracellular space] + H+ [extracellular space] → Ethanolamine [cytosol] + H+ [cytosol]. Ethanolamine transport in via proton symport, encoded by SMW_RS11375. MetaNetX MNXR1925.
- Ethanol [extracellular space] + H+ [extracellular space] ⇌ Ethanol [cytosol] + H+ [cytosol]. ethanol reversible transport via proton symport, no gene assigned.
- 5-Fluorocytosine [extracellular space] ⇌ 5-Fluorocytosine [cytosol]. 5-fluorocytosine transport via Faciliated Diffusion, no gene assigned.
- ATP [cytosol] + Fe2+ [extracellular space] + H2O [cytosol] → ADP [cytosol] + Fe2+ [cytosol] + H+ [cytosol] + phosphate [cytosol]. iron (II) transport via ABC system, encoded by SMW_RS20720. MetaNetX MNXR2211.
- ATP [cytosol] + Fe3+ [extracellular space] + H2O [cytosol] → ADP [cytosol] + Fe3+ [cytosol] + H+ [cytosol] + phosphate [cytosol]. iron (III) transport via ABC system (EC 3.6.3.30), no gene assigned. MetaNetX MNXR2227.
- ATP [cytosol] + Ferrichrome [extracellular space] + H2O [cytosol] → ADP [cytosol] + Ferrichrome [cytosol] + H+ [cytosol] + phosphate [cytosol]. Ferrichrome transport via ABC module, encoded by (SMW_RS18560 and SMW_RS18555 and (SMW_RS18570 or SMW_RS18565)) or (unknown gene and SMW_RS04940 and unknown genes. MetaNetX MNXR2233.
- ATP [cytosol] + Folate [cytosol] + H2O [cytosol] → ADP [cytosol] + Folate [extracellular space] + H+ [cytosol] + phosphate [cytosol]. Folate Transport by ABCa11, encoded by 1157378.3.1041_25.peg.
- Folate [cytosol] → Folate [extracellular space]. Folate secretion, no gene assigned.
- Formate [extracellular space] + H+ [extracellular space] ⇌ Formate [cytosol] + H+ [cytosol]. formate transport in via proton symport, encoded by SMW_RS18495 or SMW_RS10265. MetaNetX MNXR2278.
- D-Fructose [extracellular space] + Phosphoenolpyruvate [cytosol] → D-Fructose 1-phosphate [cytosol] + Pyruvate [cytosol]. D-fructose transport via PEP:Pyr PTS, encoded by SMW_RS06980 and SMW_RS06950 and SMW_RS06980 and SMW_RS06980 and unknown gene. MetaNetX MNXR82881.
- D-Fructose [extracellular space] ⇌ D-Fructose [cytosol]. Transport of D-Fructose via Uniport, no gene assigned. MetaNetX MNXR99663.
- galactitol [extracellular space] + Phosphoenolpyruvate [cytosol] → Galactitol 1-phosphate [cytosol] + Pyruvate [cytosol]. Galactitol transport via PEP:Pyr PTS, encoded by unknown genes and SMW_RS06950 and unknown genes. MetaNetX MNXR2532.
- ATP [cytosol] + D-Galactose [extracellular space] + H2O [cytosol] → ADP [cytosol] + D-Galactose [cytosol] + H+ [cytosol] + phosphate [cytosol]. D-galactose transport via ABC system (EC 3.6.3.17), no gene assigned. MetaNetX MNXR50923.
- D-Galactose [extracellular space] ⇌ D-Galactose [cytosol]. Galactose Transport (Uniport), no gene assigned. MetaNetX MNXR100025.
- D-Glucosamine [extracellular space] + Phosphoenolpyruvate [cytosol] → D-Glucosamine 6-phosphate [cytosol] + Pyruvate [cytosol]. D-glucosamine transport via PEP:Pyr PTS, encoded by unknown gene and SMW_RS06950. MetaNetX MNXR2545.
- ATP [cytosol] + gamma-butyrobetaine [extracellular space] + H2O [cytosol] → ADP [cytosol] + gamma-butyrobetaine [cytosol] + H+ [cytosol] + phosphate [cytosol]. gbbtn[c] ABC transport, encoded by SMW_RS15830 and SMW_RS15825 and SMW_RS15830. MetaNetX MNXR93926.
- D-gluconate [extracellular space] + H+ [extracellular space] ⇌ D-gluconate [cytosol] + H+ [cytosol]. D-gluconate transport via proton symport, reversible, no gene assigned. MetaNetX MNXR2667.
- ATP [cytosol] + D-glucose [extracellular space] + H2O [cytosol] → ADP [cytosol] + D-glucose [cytosol] + H+ [cytosol] + phosphate [cytosol]. D-glucose transport via ABC system (EC 3.6.3.17), encoded by (SMW_RS14270 and SMW_RS14275 and SMW_RS14280) or SMW_RS08005. MetaNetX MNXR93922.
- D-glucose [extracellular space] + Phosphoenolpyruvate [cytosol] → D-Glucose 6-phosphate [cytosol] + Pyruvate [cytosol]. D-glucose transport via PEP:Pyr PTS, encoded by unknown genes and SMW_RS15050) or (SMW_RS15050 and unknown gene and SMW_RS06950 and unknown genes or ((SMW_RS04380 or SMW_RS08100) and (SMW_RS04380 or SMW_RS08100)). MetaNetX MNXR93928.
- ATP [cytosol] + L-glutamine [extracellular space] + H2O [cytosol] → ADP [cytosol] + L-glutamine [cytosol] + H+ [cytosol] + phosphate [cytosol]. L-glutamine transport via ABC system (EC 3.6.3.21), encoded by 1157378.3.1743_24.peg. MetaNetX MNXR2704.
- L-glutamate [extracellular space] + H+ [extracellular space] ⇌ L-glutamate [cytosol] + H+ [cytosol]. L-glutamate transport via proton symport, reversible, encoded by SMW_RS20295. MetaNetX MNXR31615.
- ATP [cytosol] + Glycyl-L-asparagine [extracellular space] + H2O [cytosol] → ADP [cytosol] + Glycyl-L-asparagine [cytosol] + H+ [cytosol] + phosphate [cytosol]. Glycyl-L-asparagine transport via ABC system, encoded by (SMW_RS07875 or SMW_RS18680) or (SMW_RS18670 or SMW_RS07865) or (SMW_RS18685 or SMW_RS07870) or (SMW_RS19580 or SMW_RS07850 or SMW_RS07400 or SMW_RS10880 or SMW_RS18665 or SMW_RS08675 or SMW_RS18550 or SMW_RS16460 or SMW_RS05580 or SMW_RS18355 or SMW_RS04545 or SMW_RS12190). MetaNetX MNXR66738.
- ATP [cytosol] + Glycyl-L-aspartate [extracellular space] + H2O [cytosol] → ADP [cytosol] + Glycyl-L-aspartate [cytosol] + H+ [cytosol] + phosphate [cytosol]. Glycyl-L-aspartate transport via ABC system, encoded by (SMW_RS18680 or SMW_RS07875) or (SMW_RS18670 or SMW_RS07865) or (SMW_RS18685 or SMW_RS07870) or (SMW_RS18550 or SMW_RS08675 or SMW_RS16460 or SMW_RS05580 or SMW_RS18355 or SMW_RS04545 or SMW_RS12190 or SMW_RS19580 or SMW_RS07850 or SMW_RS07400 or SMW_RS10880 or SMW_RS18665). MetaNetX MNXR66732.
- ATP [cytosol] + glycine betaine [extracellular space] + H2O [cytosol] → ADP [cytosol] + glycine betaine [cytosol] + H+ [cytosol] + phosphate [cytosol]. Glycine betaine transport via ABC system, encoded by (SMW_RS15830 and SMW_RS15825 and SMW_RS15830) or SMW_RS06770 or SMW_RS06775 or SMW_RS15825. MetaNetX MNXR2744.
- ATP [cytosol] + Gly-Cys [extracellular space] + H2O [cytosol] → ADP [cytosol] + Gly-Cys [cytosol] + H+ [cytosol] + phosphate [cytosol]. Gly-Cys ABC transporter, encoded by (SMW_RS07875 or SMW_RS18680) or (SMW_RS18670 or SMW_RS07865) or (SMW_RS18685 or SMW_RS07870) or (SMW_RS12190 or SMW_RS18355 or SMW_RS04545 or SMW_RS16460 or SMW_RS05580 or SMW_RS08675 or SMW_RS18550 or SMW_RS18665 or SMW_RS10880 or SMW_RS07400 or SMW_RS19580 or SMW_RS07850). MetaNetX MNXR29608.
- Glycerol [cytosol] ⇌ Glycerol [extracellular space]. Glycerol Transport via Channel, encoded by SMW_RS12355 or SMW_RS12820. MetaNetX MNXR100343.
- ATP [cytosol] + Glycyl-L-glutamine [extracellular space] + H2O [cytosol] → ADP [cytosol] + Glycyl-L-glutamine [cytosol] + H+ [cytosol] + phosphate [cytosol]. Glycyl-L-glutamine transport via ABC system, encoded by (SMW_RS18680 or SMW_RS07875) or (SMW_RS07865 or SMW_RS18670) or (SMW_RS07870 or SMW_RS18685) or (SMW_RS16460 or SMW_RS05580 or SMW_RS18550 or SMW_RS08675 or SMW_RS12190 or SMW_RS18355 or SMW_RS04545 or SMW_RS07400 or SMW_RS19580 or SMW_RS07850 or SMW_RS18665 or SMW_RS10880). MetaNetX MNXR66739.
- ATP [cytosol] + Glycyl-L-glutamate [extracellular space] + H2O [cytosol] → ADP [cytosol] + Glycyl-L-glutamate [cytosol] + H+ [cytosol] + phosphate [cytosol]. Glycyl-L-glutamate transport via ABC system, encoded by (SMW_RS18680 or SMW_RS07875) or (SMW_RS18670 or SMW_RS07865) or (SMW_RS18685 or SMW_RS07870) or (SMW_RS18550 or SMW_RS08675 or SMW_RS16460 or SMW_RS05580 or SMW_RS18355 or SMW_RS04545 or SMW_RS12190 or SMW_RS19580 or SMW_RS07850 or SMW_RS07400 or SMW_RS10880 or SMW_RS18665). MetaNetX MNXR66729.
- Glycylleucine [extracellular space] + H+ [extracellular space] → Glycylleucine [cytosol] + H+ [cytosol]. Transport of Glycylleucine by the Apical Pept1 Amino Acid Transporters, encoded by (SMW_RS07875 or SMW_RS18680) or (SMW_RS07865 or SMW_RS18670) or (SMW_RS07870 or SMW_RS18685) or (SMW_RS16460 or SMW_RS05580 or SMW_RS08675 or SMW_RS18550 or SMW_RS12190 or SMW_RS18355 or SMW_RS04545 or SMW_RS07400 or SMW_RS19580 or SMW_RS07850 or SMW_RS18665 or SMW_RS10880). MetaNetX MNXR100350.
- ATP [cytosol] + Glycyl-L-methionine [extracellular space] + H2O [cytosol] → ADP [cytosol] + Glycyl-L-methionine [cytosol] + H+ [cytosol] + phosphate [cytosol]. Glycyl-L-methionine transport via ABC system, encoded by (SMW_RS07875 or SMW_RS18680) or (SMW_RS07865 or SMW_RS18670) or (SMW_RS18685 or SMW_RS07870) or (SMW_RS18550 or SMW_RS08675 or SMW_RS05580 or SMW_RS16460 or SMW_RS04545 or SMW_RS18355 or SMW_RS12190 or SMW_RS07850 or SMW_RS19580 or SMW_RS07400 or SMW_RS10880 or SMW_RS18665). MetaNetX MNXR66730.